Organism: Saccharomyces cerevisiae S288C
Source: YMDB

Proteins:
Probable 1-acyl-sn-glycerol-3-phosphate acyltransferase (SLC1, YDL052C, P33333); Glycerol-3-phosphate O-acyltransferase 1 (GPT1, YBL011W, P32784); Glycerol-3-phosphate O-acyltransferase 2 (GPT2, YKR067W, P36148); Lysophospholipid acyltransferase (ALE1, YOR175C, Q08548); CDP-diacylglycerol--glycerol-3-phosphate 3-phosphatidyltransferase (PGS1, YCL004W, P25578); Phosphatidate cytidylyltransferase (CDS1, YBR029C, P38221); Cardiolipin synthase (CRD1, YDL142C, Q07560); Lipase 5 (TGL5, YOR081C, Q12043); Lipase 4 (TGL4, YKR089C, P36165); Phosphatidylglycerophosphatase GEP4, mitochondrial (GEP4, YHR100C, P38812); Taz1p (N1NWI7); Cld1p (N1P9W4); Mitochondrial distribution and morphology protein 35 (MDM35, YKL053C-A, O60200); Mitochondrial distribution and morphology protein 10 (MDM10, YAL010C, P18409); Maintenance of mitochondrial morphology protein 1 (MMM1, YLL006W, P41800); Mitochondrial distribution and morphology protein 34 (MDM34, YGL219C, P53083); Phosphatidate cytidylyltransferase, mitochondrial (TAM41, YGR046W, P53230); Protein UPS1, mitochondrial (UPS1, YLR193C, Q05776); Lysophosphatidic acid:oleoyl-CoA acyltransferase 1 (LOA1, YPR139C, Q06508); Mitochondrial distribution and morphology protein 12 (MDM12, YOL009C, Q92328)

Metabolites:
Coenzyme A; Glycerol 3-phosphate; Pyrophosphate; LPA(16:0/0:0); Cytidine triphosphate; Palmityl-CoA; Dihydroxyacetone phosphate; Cytidine monophosphate; NADPH; NADP; hexadec-2-enoyl-CoA; palmitoyl-CoA; hydron; water; phosphate; PA(16:0/16:1(9Z)); CL(15:1(9Z)/15:1(9Z)/16:1(11Z)/24:1(9Z)); 1-MLCL(0:0/16:0/16:0/16:0); 2-MLCL(16:0/16:0/16:0/0:0); CDP-DG(15:1(9Z)/15:1(9Z)); CDP-DG(16:1(11Z)/24:1(9Z)); PA(15:1(9Z)/15:1(9Z)); PGP(15:1(9Z)/15:1(9Z)); PG(15:1(9Z)/15:1(9Z)); Glycerone phosphate

Reactions of these enzymes among the pathway's metabolites:
1. PA(15:1(9Z)/15:1(9Z)) + Hydrogen Ion + Cytidine triphosphate => Pyrophosphate + CDP-DG(15:1(9Z)/15:1(9Z)); enzyme: Phosphatidate cytidylyltransferase (CDS1), Phosphatidate cytidylyltransferase, mitochondrial (TAM41)
2. CDP-DG(15:1(9Z)/15:1(9Z)) + Glycerol 3-phosphate => PGP(15:1(9Z)/15:1(9Z)) + Hydrogen Ion + Cytidine monophosphate; enzyme: CDP-diacylglycerol--glycerol-3-phosphate 3-phosphatidyltransferase (PGS1)
3. PGP(15:1(9Z)/15:1(9Z)) + Water => Phosphate + PG(15:1(9Z)/15:1(9Z)); enzyme: Phosphatidylglycerophosphatase GEP4, mitochondrial (GEP4)
4. PG(15:1(9Z)/15:1(9Z)) + CDP-DG(16:1(11Z)/24:1(9Z)) => Cytidine monophosphate + Hydrogen Ion + CL(15:1(9Z)/15:1(9Z)/16:1(11Z)/24:1(9Z)); enzyme: Cardiolipin synthase (CRD1)
5. CL(15:1(9Z)/15:1(9Z)/16:1(11Z)/24:1(9Z)) => 1-MLCL(0:0/16:0/16:0/16:0); enzyme: Cld1p (N1P9W4)
6. 2-MLCL(16:0/16:0/16:0/0:0) => CL(15:1(9Z)/15:1(9Z)/16:1(11Z)/24:1(9Z)); enzyme: Taz1p (N1NWI7)

Pathway: Cardiolipin Biosynthesis CL(15:1(9Z)/15:1(9Z)/16:1(11Z)/24:1(9Z)) (PW012257)